Organism: Homo sapiens
Category: Metabolite Pathway / Metabolic

## Steps
1. NADH + Dihydroxyacetone phosphate + Hydrogen Ion => NAD + Glycerol 3-phosphate; catalyst: Glycerol-3-phosphate dehydrogenase [NAD(+)], cytoplasmic (GPD1)
2. Glycerol 3-phosphate + Stearidonoyl-CoA => Coenzyme A + LPA(18:4(6Z,9Z,12Z,15Z)/0:0); catalyst: Glycerol-3-phosphate acyltransferase 1, mitochondrial (GPAM)
3. LPA(18:4(6Z,9Z,12Z,15Z)/0:0) + Adrenoyl-CoA => Coenzyme A + PA(18:4(6Z,9Z,12Z,15Z)/22:4(7Z,10Z,13Z,16Z)); catalyst: 1-acyl-sn-glycerol-3-phosphate acyltransferase alpha (AGPAT1)
4. Water + PA(18:4(6Z,9Z,12Z,15Z)/22:4(7Z,10Z,13Z,16Z)) => DG(18:4(6Z,9Z,12Z,15Z)/22:4(7Z,10Z,13Z,16Z)/0:0) + Phosphate; catalyst: Phosphatidate phosphatase LPIN1 (LPIN1)
5. DG(18:4(6Z,9Z,12Z,15Z)/22:4(7Z,10Z,13Z,16Z)/0:0) + Docosahexaenoyl-CoA => Coenzyme A + TG(18:4(6Z,9Z,12Z,15Z)/22:4(7Z,10Z,13Z,16Z)/22:6(4Z,7Z,10Z,13Z,16Z,19Z)); catalyst: Diacylglycerol O-acyltransferase 1 (DGAT1)

## Linked pathways
Glycolysis via Dihydroxyacetone phosphate

## Proteins
Glycerol-3-phosphate acyltransferase 1, mitochondrial (GPAM, Q9HCL2); Glycerol-3-phosphate dehydrogenase [NAD(+)], cytoplasmic (GPD1, P21695); 1-acyl-sn-glycerol-3-phosphate acyltransferase alpha (AGPAT1, Q99943); Diacylglycerol O-acyltransferase 1 (DGAT1, O75907); Phosphatidate phosphatase LPIN1 (LPIN1, Q14693)

## Metabolites
Adrenoyl-CoA; Coenzyme A; DG(18:4(6Z,9Z,12Z,15Z)/22:4(7Z,10Z,13Z,16Z)/0:0); Dihydroxyacetone phosphate; Docosahexaenoyl-CoA; Glycerol 3-phosphate; Hydrogen Ion; LPA(18:4(6Z,9Z,12Z,15Z)/0:0); NAD; NADH; PA(18:4(6Z,9Z,12Z,15Z)/22:4(7Z,10Z,13Z,16Z)); Phosphate; Stearidonoyl-CoA; TG(18:4(6Z,9Z,12Z,15Z)/22:4(7Z,10Z,13Z,16Z)/22:6(4Z,7Z,10Z,13Z,16Z,19Z)); Water

## Summary
A triglyceride (TG, triacylglycerol, TAG, or triacylglyceride) is an ester derived from glycerol and three fatty acids. Triglycerides are the main constituents of body fat in humans and other animals, as well as vegetable fat. They are also present in the blood to enable the bidirectional transference of adipose fat and blood glucose from the liver, and are a major component of human skin oils. (Wikipedia) De novo biosynthesis of triglycerides is also known as the phosphatidic acid pathway, and it is mainly associated with the liver and adipose tissue. All membrane-localized enzymes are coloured dark green in the image. First, dihydroxyacetone phosphate (or glycerone phosphate) from glycolysis is used by the cytosolic enzyme glycerol-3-phosphate dehydrogenase [NAD(+)] to synthesize sn-glycerol 3-phosphate. Second, the mitochondrial outer membrane enzyme glycerol-3-phosphate acyltransferase esterifies an acyl-group to the sn-1 position of sn-glycerol 3-phosphate to form 1-acyl-sn-glycerol 3-phosphate (lysophosphatidic acid or LPA). The next three steps are localized to the endoplasmic reticulum membrane. The enzyme 1-acyl-sn-glycerol-3-phosphate acyltransferase converts LPA into phosphatidic acid (1,2-diacyl-sn-glycerol 3-phosphate) by esterifying an acyl-group to the sn-2 position of the glycerol backbone. Next, magnesium-dependent phosphatidate phosphatase catalyzes the conversion of phosphatidic acid into diacylglycerol. Last, the enzyme diacylglycerol O-acyltransferase synthesizes triacylglycerol from diacylglycerol and a fatty acyl-CoA.

## References
PMID 18238778, PMID 21873652, PMID 16214399, PMID 8944226, PMID 24549054, PMID 7772607, PMID 14702039, PMID 17974005

Pathway: De Novo Triacylglycerol Biosynthesis TG(18:4(6Z,9Z,12Z,15Z)/22:4(7Z,10Z,13Z,16Z)/22:6(4Z,7Z,10Z,13Z,16Z,19Z)) (SMP0025867, PW026742)